E_coli_KTE31_388739.3_gf_NN (MGXlab/DNNGIOR): One carbon pool by folate
Organism: an organism or community that the file does not name
9 reactions.
The model file names no subsystems; reactions are grouped by the subsystem or pathway that their identifiers have in BiGG, VMH, KEGG or MetaCyc, so a group may be only a fragment of its pathway.

1. Formate:tetrahydrofolate ligase (ADP-forming), EC 6.3.4.3
   ATP + Formate + Tetrahydrofolate → ADP + Phosphate + 10-Formyltetrahydrofolate  (cytosol)

2. 5,10-Methenyltetrahydrofolate 5-hydrolase(decyclizing), EC 3.5.4.9
   H+ + 10-Formyltetrahydrofolate → H2O + 5-10-Methenyltetrahydrofolate  (cytosol)

3. 5,10-methylenetetrahydrofolate:NADP+ oxidoreductase, EC 1.5.1.5
   5-10-Methylenetetrahydrofolate + NADP ⇌ 5-10-Methenyltetrahydrofolate + NADPH  (cytosol)

4. S-Aminomethyldihydrolipoylprotein:(6S)-tetrahydrofolate, EC 2.1.2.10
   H2O + 5-10-Methenyltetrahydrofolate ⇌ H+ + 5-Formyltetrahydrofolate  (cytosol)

5. 5-Formyltetrahydrofolate cyclo-ligase (ADP-forming), EC 6.3.3.2
   5-Formyltetrahydrofolate + ATP → ADP + Phosphate + 5-10-Methenyltetrahydrofolate  (cytosol)

6. rxn03005, EC 2.1.2.2
   N-Formyl-GAR + 2 H+ + Tetrahydrofolate ⇌ GAR + H2O + 5-10-Methenyltetrahydrofolate  (cytosol)

7. 5-methyltetrahydrofolate:NADP+ oxidoreductase, EC 1.5.1.20
   5-Methyltetrahydrofolate + NADP ⇌ 5-10-Methylenetetrahydrofolate + NADPH + H+  (cytosol)

8. 5,6,7,8-Tetrahydrofolate:NADP+ oxidoreductase, EC 1.5.1.3
   NADP + Tetrahydrofolate ⇌ NADPH + H+ + Dihydrofolate  (cytosol)

9. Dihydrofolate:NADP+ oxidoreductase, EC 1.5.1.3
   Dihydrofolate + NADP ⇌ Folate + NADPH + H+  (cytosol)